# De Novo Triacylglycerol Biosynthesis TG(8:0/15:0/a-25:0) (SMP0102809, PW103849)

Organism: Mus musculus
Category: Metabolic

## Summary
A triglyceride (TG, triacylglycerol, TAG, or triacylglyceride) is an ester derived from glycerol and three fatty acids. Triglycerides are the main constituents of body fat in humans and other animals, as well as vegetable fat. They are also present in the blood to enable the bidirectional transference of adipose fat and blood glucose from the liver, and are a major component of human skin oils (Wikipedia). De novo biosynthesis of triglycerides is also known as the phosphatidic acid pathway, and it is mainly associated with the liver and adipose tissue. All membrane-localized enzymes are coloured dark green in the image. First, dihydroxyacetone phosphate (or glycerone phosphate) from glycolysis is used by the cytosolic enzyme glycerol-3-phosphate dehydrogenase [NAD(+)] to synthesize sn-glycerol 3-phosphate. Second, the mitochondrial outer membrane enzyme glycerol-3-phosphate acyltransferase esterifies an acyl-group to the sn-1 position of sn-glycerol 3-phosphate to form 1-acyl-sn-glycerol 3-phosphate (lysophosphatidic acid or LPA). The next three steps are localized to the endoplasmic reticulum membrane. The enzyme 1-acyl-sn-glycerol-3-phosphate acyltransferase converts LPA into phosphatidic acid (1,2-diacyl-sn-glycerol 3-phosphate) by esterifying an acyl-group to the sn-2 position of the glycerol backbone. Next, magnesium-dependent phosphatidate phosphatase catalyzes the conversion of phosphatidic acid into diacylglycerol. Last, the enzyme diacylglycerol O-acyltransferase synthesizes triacylglycerol from diacylglycerol and a fatty acyl-CoA.

## Reactions and transport
1. NADH + Dihydroxyacetone phosphate + Hydrogen Ion => NAD + Glycerol 3-phosphate; catalysed by Glycerol-3-phosphate dehydrogenase [NAD(+)], cytoplasmic (Gpd1)
2. Octanoyl-CoA + Glycerol 3-phosphate => Coenzyme A + LPA(8:0/0:0); catalysed by Glycerol-3-phosphate acyltransferase 1, mitochondrial (Gpam)
3. Transport: LPA(8:0/0:0) [Mitochondrial Outer Membrane] => LPA(8:0/0:0) [Endoplasmic Reticulum Membrane]
4. LPA(8:0/0:0) + Pentadecanoyl-CoA => Coenzyme A + PA(8:0/15:0); catalysed by 1-acyl-sn-glycerol-3-phosphate acyltransferase beta (Agpat2)
5. Water + PA(8:0/15:0) => DG(8:0/15:0/0:0) + Phosphate; catalysed by Phosphatidate phosphatase LPIN1 (Lpin1)
6. Anteisopentacosanoyl-CoA + DG(8:0/15:0/0:0) => Coenzyme A + TG(8:0/15:0/a-25:0); catalysed by Diacylglycerol O-acyltransferase 1 (Dgat1)

## Linked pathways
Glycolysis via Dihydroxyacetone phosphate

## Proteins
Diacylglycerol O-acyltransferase 1 (Dgat1, Q9Z2A7); Glycerol-3-phosphate acyltransferase 1, mitochondrial (Gpam, Q61586); Phosphatidate phosphatase LPIN1 (Lpin1, Q91ZP3); 1-acyl-sn-glycerol-3-phosphate acyltransferase beta (Agpat2, Q8K3K7); Glycerol-3-phosphate dehydrogenase [NAD(+)], cytoplasmic (Gpd1, P13707)

## Metabolites
Anteisopentacosanoyl-CoA; Coenzyme A; DG(8:0/15:0/0:0); Dihydroxyacetone phosphate; Glycerol 3-phosphate; Hydrogen Ion; LPA(8:0/0:0); NAD; NADH; Octanoyl-CoA; PA(8:0/15:0); Pentadecanoyl-CoA; Phosphate; TG(8:0/15:0/a-25:0); Water